AGORA2 Providencia alcalifaciens RIMD 1656011, a genome-scale metabolic model of Providencia alcalifaciens RIMD 1656011: subsystems with one or two reactions
Reactions are grouped by the subsystem they have in other AGORA2 strains.

- CoA + 3-Oxoadipyl-CoA => Acetyl-CoA + Succinyl-CoA in the cytoplasm. 3-oxoadipyl-CoA thiolase (EC 2.3.1.174), encoded by HMPREF1565_RS01445.
Subsystem: Benzoate degradation

- 4-nitrophenyl phosphate(2-) + H2O => H+ + phosphate + 4-Hydroxynitrobenzene, p-Nitrophenol in the cytoplasm. 4-Nitrophenyl phosphate phosphohydrolase (EC 3.1.3.1, 3.1.3.2, 3.1.3.41), encoded by HMPREF1565_RS09210.
Subsystem: Aminobenzoate degradation

- (2-Aminoethyl)phosphonate + Pyruvate => L-alanine + Phosphonoacetaldehyde in the cytoplasm. 2 aminoethylphosphonate pyruvate transaminase (EC 2.6.1.37), encoded by HMPREF1565_RS17740.
Subsystem: Phosphonate and phosphinate metabolism

- D-Alanyl-D-alanine [extracellular] <=> D-Alanyl-D-alanine [periplasm]. D-Alanyl-D-alanine diffusion extracellular to periplasm, no gene assigned.
Subsystem: Transport, extracellular

- D-Allose [extracellular] <=> D-Allose [periplasm]. D-Allose diffusion extracellular to periplasm, no gene assigned.
- D-Allose [periplasm] + ATP [cytoplasm] + H2O [cytoplasm] => ADP [cytoplasm] + D-Allose [cytoplasm] + H+ [cytoplasm] + phosphate [cytoplasm]. D-Allose ABC transport periplasmatic, no gene assigned.
Subsystem: Transport

- L-ascorbate-6-phosphate + H2O => 3-keto-L-gulonate-6-phosphate + H+ in the cytoplasm. L-ascorbate 6-phosphate lactonase (EC 3.1.1.-), encoded by HMPREF1565_RS02835.
- 2,5-diketo-D-gluconate + H+ + NADPH <=> 5-Dehydro-D-gluconate + NADP+ in the cytoplasm. 2,5-diketo-D-gluconate reductase (NADPH), encoded by HMPREF1565_RS15210.
Subsystem: Ascorbate and aldarate metabolism

- D-Glucose 1-phosphate + H+ + UTP <=> Diphosphate + UDPglucose in the cytoplasm. UTP-Glucose-1-Phosphate Uridylyltransferase (EC 2.7.7.9), encoded by HMPREF1565_RS14040.
- UDPglucose <=> UDP-D-galactose(2-) in the cytoplasm. UDPglucose 4-Epimerase (EC 5.1.3.2), encoded by HMPREF1565_RS02405.
Subsystem: Galactose metabolism

- GTP + H2O => 7,8-dihydroneopterin 3-triphosphate(4-) + Formate + H+ in the cytoplasm. GTP Cyclohydrolase I (EC 3.5.4.16), encoded by HMPREF1565_RS04670.
Subsystem: Tetrahydrobiopterin metabolism

- CO2 + H2O <=> H+ + Bicarbonate in the cytoplasm. Carboxylic Acid Dissociation (EC 4.2.1.1), encoded by HMPREF1565_RS07615 or HMPREF1565_RS11630.
Subsystem: Miscellaneous

- H2O + Isochorismate => 2,3-Dihydro-2,3-dihydroxybenzoate + Pyruvate in the cytoplasm. isochorismatase (EC 3.3.2.1), encoded by HMPREF1565_RS12595.
Subsystem: Biosynthesis of siderophore group nonribosomal peptides

- Isopentenyl diphosphate <=> Dimethylallyl diphosphate in the cytoplasm. Isopentenyl-Diphosphate D-Isomerase (EC 5.3.3.2), encoded by HMPREF1565_RS09270.
Subsystem: Squalene and cholesterol synthesis

- H2O + Phosphonoacetaldehyde => Acetaldehyde + phosphate in the cytoplasm. phosphonoacetaldehyde hydrolase (EC 3.11.1.1), encoded by HMPREF1565_RS17735.
Subsystem: Aminophosphonate metabolism

- H+ + Protein N-pros-phosphohistidine + L-Sorbose <=> Protein histidine + L-Sorbose 1-phosphate in the cytoplasm. Protein-N(pai)-phosphohistidine:sugar N(pai)-phosphotransferase, encoded by HMPREF1565_RS13800.
- galactitol + Protein N-pros-phosphohistidine => Galactitol 1-phosphate + Protein histidine in the cytoplasm. Protein-N(pai)-phosphohistidine:sugar N(pai)-phosphotransferase, encoded by HMPREF1565_RS06765 or HMPREF1565_RS06770.
Subsystem: Histone phosphorylation

- ATP + Lipoate <=> lipoyl-AMP(1-) + Diphosphate in the cytoplasm. RE1944 (EC 2.3.1.65), encoded by HMPREF1565_RS07025 or HMPREF1565_RS09080.
Subsystem: Lipoate metabolism

- ATP + H2O + Selenide => AMP + phosphate + Selenophosphate in the cytoplasm. Selenophosphate Synthase (EC 2.7.9.3), encoded by HMPREF1565_RS14000.
Subsystem: Selenoamino acid metabolism

- estrone 3-sulfate(1-) + H2O => Estrone cytosol + H+ + sulfate in the cytoplasm. Steryl-Sulfatase (EC 3.1.6.2), encoded by HMPREF1565_RS16165.
Subsystem: Steroid metabolism

- 2 H+ [periplasm] + NADH [cytoplasm] + NADP+ [cytoplasm] => 2 H+ [cytoplasm] + NAD+ [cytoplasm] + NADPH [cytoplasm]. NAD(P) transhydrogenase, periplasmatic (EC 1.6.1.1), no gene assigned.
Subsystem: Drug metabolism